Carotenoid biosynthesis in Corynebacterium diphtheriae (strain CDCE 8392)
Subsystem of Path2Models BMID000000140906, a genome-scale metabolic model of Corynebacterium diphtheriae (strain CDCE 8392). It holds 3 reactions and 1 gene.
The model assigns no subsystems; reactions are grouped by the KEGG pathway of their KEGG reaction, so a group may be only a fragment of its pathway. Arrows are two-way because the pipeline did not curate directions.

1. Geranylgeranyl-diphosphate:geranylgeranyl-diphosphate geranylgeranyltransferase (MNXR57020_i), EC 2.5.1.32, 2.5.1.99
   2 Geranylgeranyl diphosphate <=> diphosphate(3-) + (1R,2R,3R)-prephytoene diphosphate  (intracellular)

2. prephytoene diphosphate:geranylgeranyl-diphosphate geranylgeranyltransferase (MNXR8603_i), EC 2.5.1.32, 2.5.1.99
   diphosphate(3-) + all-trans-phytoene <=> (1R,2R,3R)-prephytoene diphosphate  (intracellular)
   Genes: MetaCyc_GHJP_1787_MONOMER

3. prephytoene diphosphate:geranylgeranyl-diphosphate geranylgeranyltransferase (MNXR15602_i), EC 2.5.1.32
   diphosphate(3-) + 15-cis-phytoene <=> (1R,2R,3R)-prephytoene diphosphate  (intracellular)